Cell Envelope Biosynthesis in an organism or community that the file does not name
Subsystem of SRR9220388.asm1 (Gibbons-Lab/2021_microbiome_course_data), a genome-scale metabolic model of an organism or community that the file does not name. It holds 53 reactions and 43 genes.
The model file names no subsystems; reactions are grouped by the subsystem or pathway that their identifiers have in BiGG, VMH, KEGG or MetaCyc, so a group may be only a fragment of its pathway.

1. 3-hydroxyacyl-[acyl-carrier-protein] dehydratase (n-C8:0), EC 2.3.1.-, 2.3.1.85, 2.3.1.86, 4.2.1.58, 4.2.1.59, 4.2.1.61
   (R)-3-Hydroxyoctanoyl-[acyl-carrier protein] => H2O + Trans-Oct-2-enoyl-[acyl-carrier protein]  (cytosol)
   Genes: k141_2153_39 or k141_3132_3 or k141_434_82

2. Enoyl-[acyl-carrier-protein] reductase (NADH) (n-C8:0), EC 2.3.1.-
   H+ + NADH + Trans-Oct-2-enoyl-[acyl-carrier protein] => NAD+ + Octanoyl-ACP (n-C8:0ACP)  (cytosol)
   Genes: k141_316_52

3. Fatty-acyl-ACP hydrolase, EC 3.1.2.21
   H2O + Octanoyl-ACP (n-C8:0ACP) => Acyl carrier protein + H+ + Octanoate (n-C8:0)  (cytosol)
   Genes: k141_2953_99

4. Acyl-[acyl-carrier-protein] synthetase  (n-C14:1), EC 6.2.1.20
   Acyl carrier protein + ATP + Tetradecenoate (n-C14:1) => AMP + Diphosphate + Cis-tetradec-7-enoyl-[acyl-carrier protein] (n-C14:1)  (cytosol)
   Genes: k141_460_20 or (k141_1037_44 and k141_460_20)

5. Fatty-acyl-ACP hydrolase, EC 3.1.2.14
   H2O + Cis-tetradec-7-enoyl-[acyl-carrier protein] (n-C14:1) => Acyl carrier protein + H+ + Tetradecenoate (n-C14:1)  (cytosol)
   Genes: k141_2953_99

6. Acyl-[acyl-carrier-protein] synthetase  (n-C16:1)
   Acyl carrier protein + ATP + Hexadecenoate (n-C16:1) => AMP + Cis-hexadec-9-enoyl-[acyl-carrier protein] (n-C16:1) + Diphosphate  (cytosol)
   Genes: k141_460_20 or (k141_1037_44 and k141_460_20)

7. Fatty-acyl-ACP hydrolase, EC 3.1.2.14
   H2O + Cis-hexadec-9-enoyl-[acyl-carrier protein] (n-C16:1) => Acyl carrier protein + H+ + Hexadecenoate (n-C16:1)  (cytosol)
   Genes: k141_2953_99

8. Acyl-[acyl-carrier-protein] synthetase  (n-C12:0), EC 6.2.1.
   Acyl carrier protein + ATP + Dodecanoate (n-C12:0) => AMP + Dodecanoyl-ACP (n-C12:0ACP) + Diphosphate  (cytosol)
   Genes: k141_460_20 or (k141_1037_44 and k141_460_20)

9. Fatty-acyl-ACP hydrolase, EC 3.1.2.21
   Dodecanoyl-ACP (n-C12:0ACP) + H2O => Acyl carrier protein + Dodecanoate (n-C12:0) + H+  (cytosol)
   Genes: k141_2953_99

10. Acyl-[acyl-carrier-protein] synthetase  (n-C8:0), EC 6.2.1.
   Acyl carrier protein + ATP + Octanoate (n-C8:0) => AMP + Octanoyl-ACP (n-C8:0ACP) + Diphosphate  (cytosol)
   Genes: k141_460_20 or (k141_1037_44 and k141_460_20)

11. Enoyl-[acyl-carrier-protein] reductase (NADPH) (n-C8:0), EC 2.3.1.86
   H+ + NADPH + Trans-Oct-2-enoyl-[acyl-carrier protein] => NADP+ + Octanoyl-ACP (n-C8:0ACP)  (cytosol)
   Genes: k141_316_52

12. D-alanine-D-alanine ligase (reversible), EC 6.3.2.4
   2 D-Alanine + ATP <=> ADP + D-Alanyl-D-alanine + H+ + Phosphate  (cytosol)
   Genes: k141_2713_12 or k141_523_47

13. UDP-N-acetylmuramoyl-L-alanyl-D-glutamyl-meso-2,6-diaminopimeloyl-D-alanyl-D-alanine synthetase, EC 6.3.2.10
   D-Alanyl-D-alanine + ATP + UDP-N-acetylmuramoyl-L-alanyl-D-gamma-glutamyl-meso-2,6-diaminopimelate => ADP + H+ + Phosphate + UDP-N-acetylmuramoyl-L-alanyl-D-glutamyl-meso-2,6-diaminopimeloyl-D-alanyl-D-alanine  (cytosol)
   Genes: k141_3220_1 or k141_523_53

14. Phospho-N-acetylmuramoyl-pentapeptide-transferase (meso-2,6-diaminopimelate), EC 2.7.8.13
   Undecaprenyl phosphate + UDP-N-acetylmuramoyl-L-alanyl-D-glutamyl-meso-2,6-diaminopimeloyl-D-alanyl-D-alanine => Undecaprenyl-diphospho-N-acetylmuramoyl-L-alanyl-D-glutamyl-meso-2,6-diaminopimeloyl-D-alanyl-D-alanine + UMP  (cytosol)
   Genes: k141_523_52

15. UDP-N-acetylglucosamine-N-acetylmuramyl-(pentapeptide)pyrophosphoryl-undecaprenol N-acetylglucosamine transferase, EC 2.4.1.227
   UDP-N-acetyl-D-glucosamine + Undecaprenyl-diphospho-N-acetylmuramoyl-L-alanyl-D-glutamyl-meso-2,6-diaminopimeloyl-D-alanyl-D-alanine => H+ + Undecaprenyl-diphospho-N-acetylmuramoyl-(N-acetylglucosamine)-L-ala-D-glu-meso-2,6-diaminopimeloyl-D-ala-D-ala + UDP  (cytosol)
   Genes: k141_523_49

16. Ethanolamine ammonia-lyase, EC 4.3.1.7
   Ethanolamine => Acetaldehyde + Ammonium  (cytosol)
   Genes: k141_786_169 or (k141_786_168 and k141_786_169)

17. Fatty-acid-CoA ligase (decanoate transport via vectoral Co-A coupling)
   ATP [cytosol] + CoA [cytosol] + Decanoate (n-C10:0) [periplasm] + H+ [periplasm] => AMP [cytosol] + Decanoyl-CoA (n-C10:0CoA) [cytosol] + H+ [cytosol] + Diphosphate [cytosol]
   Genes: k141_2238_2 or k141_2287_15 or k141_2810_97 or k141_786_12

18. Fatty-acid-CoA thioesterase (decanoate), EC 3.1.2.2
   Decanoyl-CoA (n-C10:0CoA) + H2O => CoA + Decanoate (n-C10:0) + H+  (cytosol)
   Genes: k141_2953_47

19. Fatty-acid-CoA ligase (dodecanoate transport via vectoral Co-A coupling)
   ATP [cytosol] + CoA [cytosol] + Dodecanoate (n-C12:0) [periplasm] + H+ [periplasm] => AMP [cytosol] + Dodecanoyl-CoA (n-C12:0CoA) [cytosol] + H+ [cytosol] + Diphosphate [cytosol]
   Genes: k141_2238_2 or k141_2287_15 or k141_2810_97 or k141_786_12

20. Fatty-acid-CoA thioesterase (dodecanoate), EC 3.1.2.2
   Dodecanoyl-CoA (n-C12:0CoA) + H2O => CoA + Dodecanoate (n-C12:0) + H+  (cytosol)
   Genes: k141_2953_47

21. Fatty-acid-CoA ligase (tetradecanoate transport via vectoral Co-A coupling)
   ATP [cytosol] + CoA [cytosol] + H+ [periplasm] + Tetradecanoate (n-C14:0) [periplasm] => AMP [cytosol] + H+ [cytosol] + Diphosphate [cytosol] + Tetradecanoyl-CoA (n-C14:0CoA) [cytosol]
   Genes: k141_2238_2 or k141_2287_15 or k141_2810_97 or k141_786_12

22. Fatty-acid-CoA thioesterase (tetradecanoate), EC 3.1.2.2
   H2O + Tetradecanoyl-CoA (n-C14:0CoA) => CoA + H+ + Tetradecanoate (n-C14:0)  (cytosol)
   Genes: k141_2953_47

23. Fatty-acid-CoA ligase (tetradecenoate transport via vectoral Co-A coupling)
   ATP [cytosol] + CoA [cytosol] + H+ [periplasm] + Tetradecenoate (n-C14:1) [periplasm] => AMP [cytosol] + H+ [cytosol] + Diphosphate [cytosol] + Tetradecenoyl-CoA (n-C14:1CoA) [cytosol]
   Genes: k141_2238_2 or k141_2287_15 or k141_2810_97 or k141_786_12

24. Fatty-acid-CoA thioesterase (tetradecenoate)
   H2O + Tetradecenoyl-CoA (n-C14:1CoA) => CoA + H+ + Tetradecenoate (n-C14:1)  (cytosol)
   Genes: k141_2953_47

25. Fatty-acid-CoA ligase (hexadecanoate transport via vectoral Co-A coupling)
   ATP [cytosol] + CoA [cytosol] + H+ [periplasm] + Hexadecanoate (n-C16:0) [periplasm] => AMP [cytosol] + H+ [cytosol] + Palmitoyl-CoA (n-C16:0CoA) [cytosol] + Diphosphate [cytosol]
   Genes: k141_2238_2 or k141_2287_15 or k141_2810_97 or k141_786_12

26. Fatty-acid-CoA thioesterase (hexadecanoate), EC 3.1.2.2, 3.1.2.22
   H2O + Palmitoyl-CoA (n-C16:0CoA) => CoA + H+ + Hexadecanoate (n-C16:0)  (cytosol)
   Genes: k141_2953_47

27. Fatty-acid-CoA ligase (hexadecenoate transport via vectoral Co-A coupling)
   ATP [cytosol] + CoA [cytosol] + H+ [periplasm] + Hexadecenoate (n-C16:1) [periplasm] => AMP [cytosol] + H+ [cytosol] + Hexadecenoyl-CoA (n-C16:1CoA) [cytosol] + Diphosphate [cytosol]
   Genes: k141_2238_2 or k141_2287_15 or k141_2810_97 or k141_786_12

28. Fatty-acid-CoA thioesterase (hexadecenoate)
   H2O + Hexadecenoyl-CoA (n-C16:1CoA) => CoA + H+ + Hexadecenoate (n-C16:1)  (cytosol)
   Genes: k141_2953_47

29. Fatty-acid-CoA ligase (octadecanoate transport via vectoral Co-A coupling)
   ATP [cytosol] + CoA [cytosol] + H+ [periplasm] + Octadecanoate (n-C18:0) [periplasm] => AMP [cytosol] + H+ [cytosol] + Diphosphate [cytosol] + Stearoyl-CoA (n-C18:0CoA) [cytosol]
   Genes: k141_2238_2 or k141_2287_15 or k141_2810_97 or k141_786_12

30. Fatty-acid-CoA thioesterase (octadecanoate), EC 3.1.2.2
   H2O + Stearoyl-CoA (n-C18:0CoA) => CoA + H+ + Octadecanoate (n-C18:0)  (cytosol)
   Genes: k141_2953_47

31. Fatty-acid-CoA ligase (octadecenoate transport via vectoral Co-A coupling)
   ATP [cytosol] + CoA [cytosol] + H+ [periplasm] + Octadecenoate (n-C18:1) [periplasm] => AMP [cytosol] + H+ [cytosol] + Octadecenoyl-CoA (n-C18:1CoA) [cytosol] + Diphosphate [cytosol]
   Genes: k141_2238_2 or k141_2287_15 or k141_2810_97 or k141_786_12

32. Fatty-acid-CoA thioesterase (octadecenoate)
   H2O + Octadecenoyl-CoA (n-C18:1CoA) => CoA + H+ + Octadecenoate (n-C18:1)  (cytosol)
   Genes: k141_2953_47

33. Fatty-acid-CoA ligase (hexanoate transport via vectoral Co-A coupling)
   ATP [cytosol] + CoA [cytosol] + H+ [periplasm] + Hexanoate (n-C6:0) [periplasm] => AMP [cytosol] + H+ [cytosol] + Hexanoyl-CoA (n-C6:0CoA) [cytosol] + Diphosphate [cytosol]
   Genes: k141_2238_2 or k141_2287_15 or k141_2810_97 or k141_786_12

34. Fatty-acid-CoA thioesterase (hexanoate)
   H2O + Hexanoyl-CoA (n-C6:0CoA) => CoA + H+ + Hexanoate (n-C6:0)  (cytosol)
   Genes: k141_2953_47

35. Fatty-acid-CoA ligase (octanoate transport via vectoral Co-A coupling)
   ATP [cytosol] + CoA [cytosol] + H+ [periplasm] + Octanoate (n-C8:0) [periplasm] => AMP [cytosol] + H+ [cytosol] + Octanoyl-CoA (n-C8:0CoA) [cytosol] + Diphosphate [cytosol]
   Genes: k141_2238_2 or k141_2287_15 or k141_2810_97 or k141_786_12

36. Fatty-acid-CoA thioesterase (octanoate)
   H2O + Octanoyl-CoA (n-C8:0CoA) => CoA + H+ + Octanoate (n-C8:0)  (cytosol)
   Genes: k141_2953_47

37. Glucosamine-1-phosphate N-acetyltransferase, EC 2.3.1.157, 2.3.1.4
   Acetyl-CoA + D-Glucosamine 1-phosphate => N-Acetyl-D-glucosamine 1-phosphate + CoA + H+  (cytosol)
   Genes: k141_1690_69

38. UDP-N-acetylglucosamine diphosphorylase, EC 2.7.7.23
   N-Acetyl-D-glucosamine 1-phosphate + H+ + UTP => Diphosphate + UDP-N-acetyl-D-glucosamine  (cytosol)
   Genes: k141_1690_69

39. UDP-N-acetylglucosamine 1-carboxyvinyltransferase, EC 2.5.1.7
   Phosphoenolpyruvate + UDP-N-acetyl-D-glucosamine => Phosphate + UDP-N-acetyl-3-O-(1-carboxyvinyl)-D-glucosamine  (cytosol)
   Genes: k141_2889_217

40. UDP-N-acetylenolpyruvoylglucosamine reductase, EC 1.3.1.98
   H+ + NADPH + UDP-N-acetyl-3-O-(1-carboxyvinyl)-D-glucosamine => NADP+ + UDP-N-acetylmuramate  (cytosol)
   Genes: k141_2561_1 or k141_2889_8

41. UDP-N-acetylmuramoyl-L-alanine synthetase, EC 6.3.2.8
   L-Alanine + ATP + UDP-N-acetylmuramate => ADP + H+ + Phosphate + UDP-N-acetylmuramoyl-L-alanine  (cytosol)
   Genes: k141_1500_95 or k141_523_48

42. UDP-N-acetylmuramoyl-L-alanyl-D-glutamate synthetase, EC 6.3.2.9
   ATP + D-Glutamate + UDP-N-acetylmuramoyl-L-alanine => ADP + H+ + Phosphate + UDP-N-acetylmuramoyl-L-alanyl-D-glutamate  (cytosol)
   Genes: k141_523_51

43. UDP-N-acetylmuramoyl-L-alanyl-D-glutamyl-meso-2,6-diaminopimelate synthetase, EC 6.3.2.13
   Meso-2,6-Diaminoheptanedioate + ATP + UDP-N-acetylmuramoyl-L-alanyl-D-glutamate => ADP + H+ + Phosphate + UDP-N-acetylmuramoyl-L-alanyl-D-gamma-glutamyl-meso-2,6-diaminopimelate  (cytosol)
   Genes: k141_523_54

44. UTP-glucose-1-phosphate uridylyltransferase (irreversible), EC 2.7.7.64, 2.7.7.9
   D-Glucose 1-phosphate + H+ + UTP => Diphosphate + UDPglucose  (cytosol)
   Genes: k141_1797_24 or k141_2541_56

45. Glutamine-fructose-6-phosphate transaminase, EC 2.6.1.16
   D-Fructose 6-phosphate + L-Glutamine => D-Glucosamine 6-phosphate + L-Glutamate  (cytosol)
   Genes: k141_1690_68 or k141_952_1

46. Phosphoglucosamine mutase, EC 5.4.2.10
   D-Glucosamine 1-phosphate <=> D-Glucosamine 6-phosphate  (cytosol)
   Genes: k141_2889_204

47. Glutamate racemase, EC 5.1.1.3
   D-Glutamate <=> L-Glutamate  (cytosol)
   Genes: k141_2013_36

48. Myo-inositol 1-phosphatase, EC 3.1.3.25
   H2O + 1D-myo-Inositol 1-phosphate => Myo-Inositol + Phosphate  (cytosol)
   Genes: k141_1500_78 or k141_786_258

49. Undecaprenyl-diphosphatase
   H2O + Undecaprenyl diphosphate => H+ + Phosphate + Undecaprenyl phosphate  (cytosol)
   Genes: k141_2212_135 or k141_2889_91 or k141_316_63

50. Undecaprenyl-diphosphatase (periplasm)
   H2O + Undecaprenyl diphosphate => H+ + Phosphate + Undecaprenyl phosphate  (extracellular space)
   Genes: k141_2889_91

51. GDP-mannose mannosyl hydrolase
   GDP-D-mannose + H2O => GDP + H+ + D-Mannose  (cytosol)
   Genes: k141_456_133

52. GDP-mannose phyrophosphatase, EC 3.6.1.-, 3.6.1.21
   GDP-D-mannose + H2O => GMP + 2 H+ + D-Mannose 1-phosphate  (cytosol)
   Genes: k141_786_186

53. Mannose-1-phosphate guanylyltransferase (GDP), EC 2.7.7.22
   GDP + H+ + D-Mannose 1-phosphate => GDP-D-mannose + Phosphate  (cytosol)
   Genes: k141_143_1 or k141_1797_24 or k141_456_131

Genes: k141_2153_39, k141_3132_3, k141_434_82, k141_460_20, k141_1037_44, k141_2713_12, k141_523_47, k141_316_52, k141_786_169, k141_786_168, k141_2953_99, k141_2953_47, k141_2238_2, k141_2287_15, k141_2810_97, k141_786_12, k141_1690_69, k141_1797_24, k141_2541_56, k141_456_133, k141_786_186, k141_1690_68, k141_952_1, k141_2013_36, k141_143_1, k141_456_131, k141_1500_78, k141_786_258, k141_523_52, k141_2889_204, k141_523_54, k141_2889_217, k141_523_49, k141_523_51, k141_1500_95, k141_523_48, k141_2561_1, k141_2889_8, k141_2212_135, k141_2889_91, k141_316_63, k141_3220_1, k141_523_53